One subsystem of Path2Models BMID000000142744, a genome-scale metabolic model of Mesotoga prima MesG1.Ag.4.2: 3 reactions and 1 gene.
The model assigns no subsystems; reactions are grouped by the KEGG pathway of their KEGG reaction, so a group may be only a fragment of its pathway. Arrows are two-way because the pipeline did not curate directions.

1. D-Arginine:2-oxoglutarate aminotransferase, EC 2.6.1.21
   D-argininium(1+) + a 2-oxocarboxylate <=> 5-guanidino-2-oxopentanoate + a D-amino acid  (intracellular)
   Genes: THEBA_RS10640
   KEGG R02924

2. D-Ornithine:2-oxoglutarate aminotransferase, EC 2.6.1.21
   D-ornithinium(1+) + a 2-oxocarboxylate <=> 5-amino-2-oxopentanoic acid zwitterion + a D-amino acid  (intracellular)
   Genes: THEBA_RS10640
   KEGG R02459

3. D-Ornithine:oxygen oxidoreductase (deaminating), EC 1.4.3.3
   NH4(+) + 5-amino-2-oxopentanoic acid zwitterion + hydrogen peroxide <=> D-ornithinium(1+) + H2O + dioxygen  (intracellular)
   Genes: THEBA_RS10640
   KEGG R02457

Subsystem: D-Arginine and D-ornithine metabolism